# Metabolic pathways - Haloplanus rubicundus CBA1113 (part 3 of 5)
KEGG pathway haj01100
Organism: Haloplanus rubicundus CBA1113 (Prokaryotes > Archaea > Methanobacteriota > Haloplanus)
Derived from the reference map by orthology, which does not show that the pathway is active here.

[Semi-phosphorylative Entner-Doudoroff pathway, gluconate => glycerate-3P (module M00308, partly present)]
2. 2-Dehydro-3-deoxy-D-gluconate <=> 2-Dehydro-3-deoxy-6-phospho-D-gluconate. ATP + 2-Dehydro-3-deoxy-D-gluconate <=> ADP + 2-Dehydro-3-deoxy-6-phospho-D-gluconate (R01541, EC 2.7.1.178). Catalysed by 2-dehydro-3-deoxyglucono/galactono-kinase: DU500_01525.
3. 2-Dehydro-3-deoxy-6-phospho-D-gluconate <=> D-Glyceraldehyde 3-phosphate + Pyruvate. Reaction R05605. No gene is listed for this step.
4. D-Glyceraldehyde 3-phosphate <=> 3-Phospho-D-glyceroyl phosphate. Reaction R01061 (DU500_01365, DU500_03125), as in step 2 of module M00002. Alternatively: Reaction R01063 (DU500_01365, DU500_03125), as in step 2 of module M00002.
5. 3-Phospho-D-glyceroyl phosphate <=> 3-Phospho-D-glycerate. Reaction R01512 (DU500_01375), as in step 3 of module M00002.

[Riboflavin biosynthesis, fungi, GTP => riboflavin/FMN/FAD (module M00911, partly present)]
1. GTP <=> 2,5-Diamino-6-(5-phospho-D-ribosylamino)pyrimidin-4(3H)-one. Reaction R00425. No gene is listed for this step.
2. 2,5-Diamino-6-(5-phospho-D-ribosylamino)pyrimidin-4(3H)-one => 2,5-Diamino-6-(5-phospho-D-ribitylamino)pyrimidin-4(3H)-one. 2,5-Diamino-6-(5-phospho-D-ribosylamino)pyrimidin-4(3H)-one + NADH + H+ <=> 2,5-Diamino-6-(5-phospho-D-ribitylamino)pyrimidin-4(3H)-one + NAD+ (R09375, EC 1.1.1.302). Catalysed by 2,5-diamino-6-(ribosylamino)-4(3H)-pyrimidinone 5'-phosphate reductase: DU500_15825. Alternatively: 2,5-Diamino-6-(5-phospho-D-ribosylamino)pyrimidin-4(3H)-one + NADPH + H+ <=> 2,5-Diamino-6-(5-phospho-D-ribitylamino)pyrimidin-4(3H)-one + NADP+ (R09376, EC 1.1.1.302). Catalysed by 2,5-diamino-6-(ribosylamino)-4(3H)-pyrimidinone 5'-phosphate reductase: DU500_15825.
3. 2,5-Diamino-6-(5-phospho-D-ribitylamino)pyrimidin-4(3H)-one <=> 5-Amino-6-(5'-phospho-D-ribitylamino)uracil. Reaction R09377. No gene is listed for this step.
4. 5-Amino-6-(5'-phospho-D-ribitylamino)uracil <=> 5-Amino-6-(1-D-ribitylamino)uracil. Reaction R07280. No gene is listed for this step.
5. New starting compound: D-Ribulose 5-phosphate <=> L-3,4-Dihydroxybutan-2-one 4-phosphate. D-Ribulose 5-phosphate <=> L-3,4-Dihydroxybutan-2-one 4-phosphate + Formate (R07281, EC 4.1.99.12). Catalysed by 3,4-dihydroxy 2-butanone 4-phosphate synthase: ribB (DU500_04895).
6. 5-Amino-6-(1-D-ribitylamino)uracil + L-3,4-Dihydroxybutan-2-one 4-phosphate <=> 6,7-Dimethyl-8-(D-ribityl)lumazine. 5-Amino-6-(1-D-ribitylamino)uracil + L-3,4-Dihydroxybutan-2-one 4-phosphate <=> 6,7-Dimethyl-8-(D-ribityl)lumazine + 2 H2O + Orthophosphate (R04457, EC 2.5.1.78). Catalysed by 6,7-dimethyl-8-ribityllumazine synthase: DU500_12110.
7. 6,7-Dimethyl-8-(D-ribityl)lumazine <=> Riboflavin. 2 6,7-Dimethyl-8-(D-ribityl)lumazine <=> Riboflavin + 5-Amino-6-(1-D-ribitylamino)uracil (R00066, EC 2.5.1.9). Catalysed by riboflavin synthase: DU500_00830.
8. Riboflavin <=> FMN. Reaction R00549. No gene is listed for this step.
9. FMN <=> FAD. ATP + FMN <=> Diphosphate + FAD (R00161, EC 2.7.7.2). Catalysed by FAD synthetase: DU500_10400.

[Lysine biosynthesis, mediated by LysW, 2-aminoadipate => lysine (module M00031, partly present)]
1. L-2-Aminoadipate <=> LysW-gamma-L-alpha-aminoadipate. Reaction R09775. No gene is listed for this step.
2. LysW-gamma-L-alpha-aminoadipate <=> LysW-gamma-L-alpha-aminoadipyl 6-phosphate. LysW-gamma-L-alpha-aminoadipate + ATP <=> LysW-gamma-L-alpha-aminoadipyl 6-phosphate + ADP (R09776, EC 2.7.2.17). Catalysed by [amino group carrier protein]-L-2-aminoadipate/L-glutamate 6-kinase: DU500_03515.
3. LysW-gamma-L-alpha-aminoadipyl 6-phosphate <=> LysW-gamma-L-alpha-aminoadipate 6-semialdehyde. LysW-gamma-L-alpha-aminoadipyl 6-phosphate + NADPH + H+ <=> LysW-gamma-L-alpha-aminoadipate 6-semialdehyde + NADP+ + Orthophosphate (R09777, EC 1.2.1.103). Catalysed by [amino group carrier protein]-6-phospho-L-2-aminoadipate/5-phospho-L-glutamate reductase: DU500_03520.
4. LysW-gamma-L-alpha-aminoadipate 6-semialdehyde <=> LysW-gamma-L-lysine. LysW-gamma-L-alpha-aminoadipate 6-semialdehyde + L-Glutamate <=> LysW-gamma-L-lysine + 2-Oxoglutarate (R09778, EC 2.6.1.118). Catalysed by [amino-group carrier protein]-gamma-(L-lysyl/L-ornithyl)-L-glutamate aminotransferase: DU500_03510.
5. LysW-gamma-L-lysine <=> L-Lysine. LysW-gamma-L-lysine + H2O <=> L-Lysine + alpha-Aminoadipate carrier protein LysW (R09779, EC 3.5.1.130). Catalysed by [amino group carrier protein]-lysine/ornithine hydrolase: DU500_03505.

[Pyrimidine degradation, uracil => beta-alanine, thymine => 3-aminoisobutanoate (module M00046, partly present)]
1. Uracil <=> 5,6-Dihydrouracil. Reaction R00978 or R00977. No gene is listed for this step.
2. 5,6-Dihydrouracil <=> 3-Ureidopropionate. 5,6-Dihydrouracil + H2O <=> 3-Ureidopropionate (R02269, EC 3.5.2.2). Catalysed by dihydropyrimidinase: DU500_08190.
3. 3-Ureidopropionate <=> beta-Alanine. 3-Ureidopropionate + H2O <=> beta-Alanine + CO2 + Ammonia (R00905, EC 3.5.1.6). Catalysed by beta-ureidopropionase / N-carbamoyl-L-amino-acid hydrolase: DU500_06380, DU500_08180.
4. New starting compound: Thymine <=> (R)-5,6-Dihydrothymine. Reaction R01415 or R11026. No gene is listed for this step.
5. (R)-5,6-Dihydrothymine <=> (R)-3-Ureidoisobutyrate. (R)-5,6-Dihydrothymine + H2O <=> (R)-3-Ureidoisobutyrate (R03055, EC 3.5.2.2). Catalysed by dihydropyrimidinase: DU500_08190.
6. (R)-3-Ureidoisobutyrate <=> (R)-3-Amino-2-methylpropanoate. (R)-3-Ureidoisobutyrate + H2O <=> (R)-3-Amino-2-methylpropanoate + CO2 + Ammonia (R04666, EC 3.5.1.6). Catalysed by beta-ureidopropionase / N-carbamoyl-L-amino-acid hydrolase: DU500_06380, DU500_08180.

[Guanine ribonucleotide biosynthesis, IMP => GDP,GTP (module M00050, partly present)]
1. IMP <=> Xanthosine 5'-phosphate. IMP + NAD+ + H2O <=> Xanthosine 5'-phosphate + NADH + H+ (R01130, EC 1.1.1.205). Catalysed by IMP dehydrogenase: DU500_14405.
2. Xanthosine 5'-phosphate <=> GMP. ATP + Xanthosine 5'-phosphate + Ammonia <=> AMP + Diphosphate + GMP (R01230, EC 6.3.5.2). Catalysed by GMP synthase (glutamine-hydrolysing): DU500_00710, DU500_02290, DU500_05545. Alternatively: ATP + Xanthosine 5'-phosphate + L-Glutamine + H2O <=> AMP + Diphosphate + GMP + L-Glutamate (R01231, EC 6.3.5.2). Catalysed by GMP synthase (glutamine-hydrolysing): DU500_00710, DU500_02290, DU500_05545.
3. GMP <=> GDP. Reaction R00332. No gene is listed for this step.
4. GDP <=> GTP. ATP + GDP <=> ADP + GTP (R00330, EC 2.7.4.6). Catalysed by nucleoside-diphosphate kinase: DU500_10160.

[Betaine degradation, bacteria, betaine => pyruvate (module M00975, partly present)]
1. Betaine <=> N,N-Dimethylglycine. Reaction R13016. No gene is listed for this step.
2. N,N-Dimethylglycine <=> Sarcosine. N,N-Dimethylglycine + Tetrahydrofolate + Oxygen <=> Sarcosine + 5,10-Methylenetetrahydrofolate + Hydrogen peroxide (R01564, EC 1.5.3.10). Catalysed by dimethylglycine oxidase: DU500_00310.
3. Sarcosine <=> Glycine. Sarcosine + H2O + Oxygen <=> Glycine + Formaldehyde + Hydrogen peroxide (R00610, EC 1.5.3.1). Catalysed by sarcosine oxidase: DU500_13815.
4. Glycine <=> L-Serine. Reaction R00945 (DU500_02420, DU500_16020), as in step 1 of module M00140.
5. L-Serine <=> Pyruvate. L-Serine <=> Pyruvate + Ammonia (R00220, EC 4.3.1.19). Catalysed by threonine dehydratase: DU500_02485, DU500_06695.

[Thiamine biosynthesis, archaea, AIR (+ NAD+) => TMP/TPP (module M00896, partly present)]
1. Glycine + NAD+ <=> ADP-5-ethyl-4-methylthiazole-2-carboxylate. NAD+ + Glycine + Hydrogen sulfide <=> Nicotinamide + ADP-5-ethyl-4-methylthiazole-2-carboxylate + 3 H2O (R12026, EC 2.4.2.59). Catalysed by sulfide-dependent adenosine diphosphate thiazole synthase: DU500_06660.
2. ADP-5-ethyl-4-methylthiazole-2-carboxylate <=> 2-(2-Carboxy-4-methylthiazol-5-yl)ethyl phosphate. Reaction R10711. No gene is listed for this step.
3. New starting compound: Aminoimidazole ribotide <=> 4-Amino-2-methyl-5-(phosphooxymethyl)pyrimidine. Reaction R03472. No gene is listed for this step.
4. 4-Amino-2-methyl-5-(phosphooxymethyl)pyrimidine <=> 4-Amino-5-hydroxymethyl-2-methylpyrimidine diphosphate. ATP + 4-Amino-2-methyl-5-(phosphooxymethyl)pyrimidine <=> ADP + 4-Amino-5-hydroxymethyl-2-methylpyrimidine diphosphate (R04509, EC 2.7.4.7). Catalysed by hydroxymethylpyrimidine kinase / phosphomethylpyrimidine kinase / thiamine-phosphate diphosphorylase: thiD (DU500_01490).
5. 4-Amino-5-hydroxymethyl-2-methylpyrimidine diphosphate + 2-(2-Carboxy-4-methylthiazol-5-yl)ethyl phosphate <=> Thiamin monophosphate. 4-Amino-5-hydroxymethyl-2-methylpyrimidine diphosphate + 2-(2-Carboxy-4-methylthiazol-5-yl)ethyl phosphate <=> Thiamin monophosphate + Diphosphate + CO2 (R10712, EC 2.5.1.3). Catalysed by hydroxymethylpyrimidine kinase / phosphomethylpyrimidine kinase / thiamine-phosphate diphosphorylase: thiD.
6. Thiamin monophosphate <=> Thiamin diphosphate. ATP + Thiamin monophosphate <=> ADP + Thiamin diphosphate (R00617, EC 2.7.4.16). Catalysed by thiamine-monophosphate kinase: thiL (DU500_05610).

[Phenylalanine biosynthesis, chorismate => phenylpyruvate => phenylalanine (module M00024, partly present)]
1. Chorismate <=> Prephenate (R01715, EC 5.4.99.5). Catalysed by chorismate mutase: DU500_09495.
2. Prephenate <=> Phenylpyruvate. Prephenate <=> Phenylpyruvate + H2O + CO2 (R01373, EC 4.2.1.51). Catalysed by prephenate dehydratase: DU500_06765.
3. Phenylpyruvate <=> L-Phenylalanine. L-Phenylalanine + 2-Oxoglutarate <=> Phenylpyruvate + L-Glutamate (R00694, EC 2.6.1.1, 2.6.1.9). Catalysed by aspartate aminotransferase: DU500_07105, DU500_10895, DU500_12115; histidinol-phosphate aminotransferase: DU500_09280.

[Tyrosine biosynthesis, chorismate => HPP => tyrosine (module M00025, partly present)]
1. Chorismate <=> Prephenate. Reaction R01715 (DU500_09495), as in step 1 of module M00024.
2. Prephenate <=> 3-(4-Hydroxyphenyl)pyruvate. Prephenate + NAD+ <=> 3-(4-Hydroxyphenyl)pyruvate + CO2 + NADH + H+ (R01728, EC 1.3.1.12). Catalysed by prephenate dehydrogenase: DU500_09540.
3. 3-(4-Hydroxyphenyl)pyruvate <=> L-Tyrosine. L-Tyrosine + 2-Oxoglutarate <=> 3-(4-Hydroxyphenyl)pyruvate + L-Glutamate (R00734, EC 2.6.1.1, 2.6.1.9). Catalysed by aspartate aminotransferase: DU500_07105, DU500_10895, DU500_12115; histidinol-phosphate aminotransferase: DU500_09280.

[Methionine degradation (module M00035, partly present)]
1. L-Methionine <=> S-Adenosyl-L-methionine. Orthophosphate + Diphosphate + S-Adenosyl-L-methionine <=> ATP + L-Methionine + H2O (R00177, EC 2.5.1.6). Catalysed by S-adenosylmethionine synthetase: DU500_10325.
2. S-Adenosyl-L-methionine <=> S-Adenosyl-L-homocysteine. S-Adenosyl-L-methionine + DNA cytosine <=> S-Adenosyl-L-homocysteine + 5-Methylcytosine in DNA (R04858, EC 2.1.1.37). Catalysed by DNA (cytosine-5)-methyltransferase 1: DU500_09045, DU500_09065.
3. S-Adenosyl-L-homocysteine <=> L-Homocysteine. S-Adenosyl-L-homocysteine + H2O <=> Adenosine + L-Homocysteine (R00192, EC 3.13.2.1). Catalysed by adenosylhomocysteinase: DU500_01675.
4. L-Serine + L-Homocysteine <=> L-Cystathionine. Reaction R01290. No gene is listed for this step.

[Non-phosphorylative Entner-Doudoroff pathway, gluconate/galactonate => glycerate (module M00309, partly present)]
1. D-Gluconic acid <=> 2-Dehydro-3-deoxy-D-gluconate. Reaction R01538 (DU500_05985, DU500_13755), as in step 1 of module M00308.
2. 2-Dehydro-3-deoxy-D-gluconate <=> D-Glyceraldehyde + Pyruvate. Reaction R08570. No gene is listed for this step.
3. New starting compound: D-Galactonate <=> 2-Dehydro-3-deoxy-D-galactonate. D-Galactonate <=> 2-Dehydro-3-deoxy-D-galactonate + H2O (R03033, EC 4.2.1.140). Catalysed by gluconate/galactonate dehydratase: DU500_05985, DU500_13755.
4. 2-Dehydro-3-deoxy-D-galactonate <=> D-Glyceraldehyde + Pyruvate. Reaction R10616. No gene is listed for this step.
5. D-Glyceraldehyde <=> D-Glycerate. D-Glyceraldehyde + H2O + Oxidized ferredoxin <=> D-Glycerate + H+ + Reduced ferredoxin (R08571, EC 1.2.7.5). Catalysed by aldehyde:ferredoxin oxidoreductase: DU500_04965, DU500_05115, DU500_06465, DU500_10120, DU500_15010.

[Pentose phosphate pathway, oxidative phase, glucose-6P => ribulose-5P (module M00006, partly present)]
1. beta-D-Glucose 6-phosphate <=> D-Glucono-1,5-lactone 6-phosphate. beta-D-Glucose 6-phosphate + NAD+ <=> D-Glucono-1,5-lactone 6-phosphate + NADH + H+ (R10907, EC 1.1.1.388). Catalysed by NAD+ dependent glucose-6-phosphate dehydrogenase: DU500_01935, DU500_06900.
2. D-Glucono-1,5-lactone 6-phosphate <=> 6-Phospho-D-gluconate. Reaction R02035. No gene is listed for this step.
3. 6-Phospho-D-gluconate <=> D-Ribulose 5-phosphate. 6-Phospho-D-gluconate + NADP+ <=> D-Ribulose 5-phosphate + CO2 + NADPH + H+ (R01528, EC 1.1.1.44). Catalysed by 6-phosphogluconate dehydrogenase: gnd (DU500_04380). Alternatively: 6-Phospho-D-gluconate + NAD+ <=> D-Ribulose 5-phosphate + CO2 + NADH + H+ (R10221, EC 1.1.1.343). Catalysed by 6-phosphogluconate dehydrogenase: gnd.

[Propanoyl-CoA metabolism, propanoyl-CoA => succinyl-CoA (module M00741, partly present)]
1. Propanoyl-CoA <=> (S)-Methylmalonyl-CoA. ATP + Propanoyl-CoA + HCO3- <=> ADP + Orthophosphate + (S)-Methylmalonyl-CoA (R01859, EC 6.4.1.3). Catalysed by acetyl-CoA/propionyl-CoA/long-chain acyl-CoA carboxylase, biotin carboxylase, biotin carboxyl carrier protein: DU500_11120; acetyl-CoA/propionyl-CoA carboxylase carboxyl transferase subunit: DU500_13465.
2. (S)-Methylmalonyl-CoA <=> (R)-Methylmalonyl-CoA. (R)-Methylmalonyl-CoA <=> (S)-Methylmalonyl-CoA (R02765, EC 5.1.99.1). Catalysed by methylmalonyl-CoA/ethylmalonyl-CoA epimerase: mce (DU500_13745).
3. (R)-Methylmalonyl-CoA <=> Succinyl-CoA (R00833, EC 5.4.99.2). Catalysed by methylmalonyl-CoA mutase, N-terminal domain: DU500_13775; methylmalonyl-CoA mutase, C-terminal domain: DU500_09395.

[Isoleucine biosynthesis, pyruvate => 2-oxobutanoate (module M00535, partly present)]
1. Pyruvate <=> (R)-2-Methylmalate. Reaction R07399. No gene is listed for this step.
2. (R)-2-Methylmalate <=> 2-Methylmaleate. (R)-2-Methylmalate <=> 2-Methylmaleate + H2O (R03896, EC 4.2.1.35). Catalysed by 3-isopropylmalate/(R)-2-methylmalate dehydratase large subunit: leuC; 3-isopropylmalate/(R)-2-methylmalate dehydratase small subunit: leuD.
3. 2-Methylmaleate <=> D-erythro-3-Methylmalate. 2-Methylmaleate + H2O <=> D-erythro-3-Methylmalate (R03898, EC 4.2.1.35). Catalysed by 3-isopropylmalate/(R)-2-methylmalate dehydratase large subunit: leuC; 3-isopropylmalate/(R)-2-methylmalate dehydratase small subunit: leuD.
4. D-erythro-3-Methylmalate <=> 2-Oxobutanoate. 2-Oxobutanoate + CO2 + NADH + H+ <=> D-erythro-3-Methylmalate + NAD+ (R00994, EC 1.1.1.85). Catalysed by 3-isopropylmalate dehydrogenase: DU500_13635.

[Proline metabolism (module M00972, partly present)]
1. L-Ornithine <=> L-Glutamate 5-semialdehyde. Reaction R00667. No gene is listed for this step.
2. L-Glutamate 5-semialdehyde <=> (S)-1-Pyrroline-5-carboxylate. L-Glutamate 5-semialdehyde <=> (S)-1-Pyrroline-5-carboxylate + H2O (R03314). Non-enzymatic.
3. (S)-1-Pyrroline-5-carboxylate <=> L-Proline. L-Proline + NAD+ <=> (S)-1-Pyrroline-5-carboxylate + NADH + H+ (R01248, EC 1.5.1.2). Catalysed by pyrroline-5-carboxylate reductase: proC. Alternatively: Reaction R01251 (proC), as in step 4 of module M00015.
4. L-Proline <=> (S)-1-Pyrroline-5-carboxylate. L-Proline + Quinone <=> (S)-1-Pyrroline-5-carboxylate + Hydroquinone (R01253, EC 1.5.5.2). Catalysed by proline dehydrogenase: DU500_09715.

[Thiamine salvage pathway, HMP/HET => TMP (module M00899, partly present)]
1. 5-(2-Hydroxyethyl)-4-methylthiazole <=> 4-Methyl-5-(2-phosphooxyethyl)thiazole. Reaction R04448. No gene is listed for this step.
2. New starting compound: 4-Amino-5-hydroxymethyl-2-methylpyrimidine <=> 4-Amino-2-methyl-5-(phosphooxymethyl)pyrimidine. ATP + 4-Amino-5-hydroxymethyl-2-methylpyrimidine <=> ADP + 4-Amino-2-methyl-5-(phosphooxymethyl)pyrimidine (R03471, EC 2.7.1.49). Catalysed by hydroxymethylpyrimidine kinase / phosphomethylpyrimidine kinase / thiamine-phosphate diphosphorylase: thiD.
3. 4-Amino-2-methyl-5-(phosphooxymethyl)pyrimidine <=> 4-Amino-5-hydroxymethyl-2-methylpyrimidine diphosphate. Reaction R04509 (thiD), as in step 4 of module M00896.
4. 4-Amino-5-hydroxymethyl-2-methylpyrimidine diphosphate + 4-Methyl-5-(2-phosphooxyethyl)thiazole <=> Thiamin monophosphate. 4-Amino-5-hydroxymethyl-2-methylpyrimidine diphosphate + 4-Methyl-5-(2-phosphooxyethyl)thiazole <=> Diphosphate + Thiamin monophosphate (R03223, EC 2.5.1.3). Catalysed by hydroxymethylpyrimidine kinase / phosphomethylpyrimidine kinase / thiamine-phosphate diphosphorylase: thiD.

[UDP-GalNAc biosynthesis, Fru-6P => UDP-GalNAc (module M01002, partly present)]
1. D-Fructose 6-phosphate <=> D-Glucosamine 6-phosphate. Reaction R00768 (glmS), as in step 1 of module M00909.
2. D-Glucosamine 6-phosphate <=> D-Galactosamine 6-phosphate. Reaction R12220. No gene is listed for this step.
3. D-Galactosamine 6-phosphate <=> alpha-D-Galactosamine 1-phosphate. Reaction R12221. No gene is listed for this step.
4. alpha-D-Galactosamine 1-phosphate <=> N-Acetyl-alpha-D-galactosamine 1-phosphate. Acetyl-CoA + alpha-D-Galactosamine 1-phosphate <=> CoA + N-Acetyl-alpha-D-galactosamine 1-phosphate (R12242, EC 2.3.1.276). Catalysed by UDP-N-acetylglucosamine diphosphorylase / glucose-1-phosphate thymidylyltransferase / UDP-N-acetylgalactosamine diphosphorylase / glucosamine-1-phosphate N-acetyltransferase / galactosamine-1-phosphate N-acetyltransferase: DU500_07420, DU500_15345.
5. N-Acetyl-alpha-D-galactosamine 1-phosphate <=> UDP-N-acetyl-D-galactosamine. UTP + N-Acetyl-alpha-D-galactosamine 1-phosphate <=> Diphosphate + UDP-N-acetyl-D-galactosamine (R10183, EC 2.7.7.83). Catalysed by UDP-N-acetylglucosamine diphosphorylase / glucose-1-phosphate thymidylyltransferase / UDP-N-acetylgalactosamine diphosphorylase / glucosamine-1-phosphate N-acetyltransferase / galactosamine-1-phosphate N-acetyltransferase: DU500_07420, DU500_15345.

[Serine biosynthesis, glycerate-3P => serine (module M00020, partly present)]
1. 3-Phospho-D-glycerate <=> 3-Phosphonooxypyruvate. 3-Phospho-D-glycerate + NAD+ <=> 3-Phosphonooxypyruvate + NADH + H+ (R01513, EC 1.1.1.95). Catalysed by D-3-phosphoglycerate dehydrogenase / 2-oxoglutarate reductase: DU500_01455, DU500_02355, DU500_02975, DU500_10795.
2. 3-Phosphonooxypyruvate <=> O-Phospho-L-serine. Reaction R04173. No gene is listed for this step.
3. O-Phospho-L-serine <=> L-Serine. O-Phospho-L-serine + H2O <=> L-Serine + Orthophosphate (R00582, EC 3.1.3.3). Catalysed by phosphoserine phosphatase: serB (DU500_02970).

[Polyamine biosynthesis, arginine => agmatine => putrescine => spermidine (module M00133, partly present)]
1. L-Arginine <=> Agmatine. L-Arginine <=> Agmatine + CO2 (R00566, EC 4.1.1.19). Catalysed by arginine decarboxylase: DU500_14365.
2. Agmatine <=> Putrescine. Agmatine + H2O <=> Putrescine + Urea (R01157, EC 3.5.3.11). Catalysed by agmatinase: DU500_00205, speB (DU500_07920).
3. New starting compound: S-Adenosyl-L-methionine <=> S-Adenosylmethioninamine. Reaction R00178. No gene is listed for this step.
4. S-Adenosylmethioninamine + Putrescine <=> Spermidine. Reaction R01920. No gene is listed for this step.

[Lipoic acid biosynthesis, plants and bacteria, octanoyl-ACP => dihydrolipoyl-E2/H (module M00881, partly present)]
1. Octanoyl-[acp] <=> [Lipoyl-carrier protein E2]-N6-octanoyl-L-lysine. Reaction R12427. No gene is listed for this step.
2. [Lipoyl-carrier protein E2]-N6-octanoyl-L-lysine <=> Enzyme N6-(dihydrolipoyl)lysine. [Lipoyl-carrier protein E2]-N6-octanoyl-L-lysine + [Fe-S] cluster scaffold protein carrying a [4Fe-4S]2+ cluster + 2 S-Adenosyl-L-methionine + 2 Reduced [2Fe-2S] ferredoxin + 8 H+ <=> Enzyme N6-(dihydrolipoyl)lysine + [Fe-S] cluster scaffold protein + 2 Hydrogen sulfide + 4 Fe2+ + 2 L-Methionine + 2 5'-Deoxyadenosine + 2 Oxidized [2Fe-2S] ferredoxin (R12423, EC 2.8.1.8). Catalysed by lipoyl synthase: lipA (DU500_02505).
3. From the substrate of step 1: Octanoyl-[acp] <=> [Glycine cleavage system H]-N6-octanoyl-L-lysine. Reaction R12428. No gene is listed for this step.
4. [Glycine cleavage system H]-N6-octanoyl-L-lysine <=> Dihydrolipoylprotein. [Glycine cleavage system H]-N6-octanoyl-L-lysine + [Fe-S] cluster scaffold protein carrying a [4Fe-4S]2+ cluster + 2 S-Adenosyl-L-methionine + 2 Reduced [2Fe-2S] ferredoxin + 8 H+ <=> Dihydrolipoylprotein + [Fe-S] cluster scaffold protein + 2 Hydrogen sulfide + 4 Fe2+ + 2 L-Methionine + 2 5'-Deoxyadenosine + 2 Oxidized [2Fe-2S] ferredoxin (R12424, EC 2.8.1.8). Catalysed by lipoyl synthase: lipA.

[GDP-Man biosynthesis, Man => GDP-Man (module M01015, partly present)]
1. D-Mannose <=> D-Mannose 6-phosphate. Reaction R01326. No gene is listed for this step.
2. D-Mannose 6-phosphate <=> D-Mannose 1-phosphate (R01818, EC 5.4.2.8). Catalysed by phosphomannomutase / phosphoglucomutase: glmM (DU500_02380).
3. D-Mannose 1-phosphate <=> GDP-mannose. GTP + D-Mannose 1-phosphate <=> Diphosphate + GDP-mannose (R00885, EC 2.7.7.13). Catalysed by mannose-1-phosphate guanylyltransferase: DU500_06825.

[Zeaxanthin biosynthesis, lycopene => beta-carotene => zeaxanthin (module M01045, partly present)]
1. Lycopene <=> gamma-Carotene (R05341, EC 5.5.1.19). Catalysed by lycopene beta-cyclase: DU500_04855.
2. gamma-Carotene <=> beta-Carotene (R03824, EC 5.5.1.19). Catalysed by lycopene beta-cyclase: DU500_04855.
3. beta-Carotene => beta-Cryptoxanthin. Reaction R07558. No gene is listed for this step.
4. beta-Cryptoxanthin => Zeaxanthin. Reaction R07559. No gene is listed for this step.

[Further reactions]
Acetoacetyl-[acp] <=> (3R)-3-Hydroxybutanoyl-[acyl-carrier protein]. (3R)-3-Hydroxybutanoyl-[acyl-carrier protein] + NADP+ <=> Acetoacetyl-[acp] + NADPH + H+ (R04533, EC 1.1.1.100). Catalysed by 3-oxoacyl-[acyl-carrier protein] reductase: DU500_00340, DU500_01085, DU500_01535, DU500_11280, fabG (DU500_15530), DU500_17840.
3-Oxohexanoyl-[acp] <=> (3R)-3-Hydroxyhexanoyl-[acyl-carrier protein]. (3R)-3-Hydroxyhexanoyl-[acyl-carrier protein] + NADP+ <=> 3-Oxohexanoyl-[acp] + NADPH + H+ (R04953, EC 1.1.1.100). Catalysed by 3-oxoacyl-[acyl-carrier protein] reductase: DU500_00340, DU500_01085, DU500_01535, DU500_11280, fabG, DU500_17840.
3-Oxooctanoyl-[acp] <=> (3R)-3-Hydroxyoctanoyl-[acyl-carrier protein]. (3R)-3-Hydroxyoctanoyl-[acyl-carrier protein] + NADP+ <=> 3-Oxooctanoyl-[acp] + NADPH + H+ (R04536, EC 1.1.1.100). Catalysed by 3-oxoacyl-[acyl-carrier protein] reductase: DU500_00340, DU500_01085, DU500_01535, DU500_11280, fabG, DU500_17840.
3-Oxodecanoyl-[acp] <=> (3R)-3-Hydroxydecanoyl-[acyl-carrier protein]. (3R)-3-Hydroxydecanoyl-[acyl-carrier protein] + NADP+ <=> 3-Oxodecanoyl-[acp] + NADPH (R04534, EC 1.1.1.100). Catalysed by 3-oxoacyl-[acyl-carrier protein] reductase: DU500_00340, DU500_01085, DU500_01535, DU500_11280, fabG, DU500_17840.
3-Oxododecanoyl-[acp] <=> (3R)-3-Hydroxydodecanoyl-[acyl-carrier protein]. (3R)-3-Hydroxydodecanoyl-[acyl-carrier protein] + NADP+ <=> 3-Oxododecanoyl-[acp] + NADPH + H+ (R04964, EC 1.1.1.100). Catalysed by 3-oxoacyl-[acyl-carrier protein] reductase: DU500_00340, DU500_01085, DU500_01535, DU500_11280, fabG, DU500_17840.
3-Oxotetradecanoyl-[acp] <=> (3R)-3-Hydroxytetradecanoyl-[acyl-carrier protein]. (3R)-3-Hydroxytetradecanoyl-[acyl-carrier protein] + NADP+ <=> 3-Oxotetradecanoyl-[acp] + NADPH + H+ (R04566, EC 1.1.1.100). Catalysed by 3-oxoacyl-[acyl-carrier protein] reductase: DU500_00340, DU500_01085, DU500_01535, DU500_11280, fabG, DU500_17840.
3-Oxohexadecanoyl-[acp] <=> (3R)-3-Hydroxypalmitoyl-[acyl-carrier protein]. (3R)-3-Hydroxypalmitoyl-[acyl-carrier protein] + NADP+ <=> 3-Oxohexadecanoyl-[acp] + NADPH + H+ (R04543, EC 1.1.1.100). Catalysed by 3-oxoacyl-[acyl-carrier protein] reductase: DU500_00340, DU500_01085, DU500_01535, DU500_11280, fabG, DU500_17840.
Palmitoyl-CoA <=> trans-Hexadec-2-enoyl-CoA. Palmitoyl-CoA + FAD <=> trans-Hexadec-2-enoyl-CoA + FADH2 (R01279, EC 1.3.8.7). Catalysed by acyl-CoA dehydrogenase: DU500_06980.
Tetradecanoyl-CoA <=> trans-Tetradec-2-enoyl-CoA. Tetradecanoyl-CoA + FAD <=> trans-Tetradec-2-enoyl-CoA + FADH2 (R03990, EC 1.3.8.7). Catalysed by acyl-CoA dehydrogenase: DU500_06980.
Lauroyl-CoA <=> 2-trans-Dodecenoyl-CoA. Lauroyl-CoA + FAD <=> 2-trans-Dodecenoyl-CoA + FADH2 (R03857, EC 1.3.8.7). Catalysed by acyl-CoA dehydrogenase: DU500_06980.
Decanoyl-CoA <=> trans-Dec-2-enoyl-CoA. Decanoyl-CoA + FAD <=> trans-Dec-2-enoyl-CoA + FADH2 (R04754, EC 1.3.8.7). Catalysed by acyl-CoA dehydrogenase: DU500_06980.
Octanoyl-CoA <=> trans-Oct-2-enoyl-CoA. Octanoyl-CoA + FAD <=> trans-Oct-2-enoyl-CoA + FADH2 (R03777, EC 1.3.8.7). Catalysed by acyl-CoA dehydrogenase: DU500_06980.
Hexanoyl-CoA <=> trans-Hex-2-enoyl-CoA. Hexanoyl-CoA + FAD <=> trans-Hex-2-enoyl-CoA + FADH2 (R04751, EC 1.3.8.7). Catalysed by acyl-CoA dehydrogenase: DU500_06980.
3-Oxohexanoyl-CoA <=> Butanoyl-CoA + Acetyl-CoA. Acetyl-CoA + Butanoyl-CoA <=> CoA + 3-Oxohexanoyl-CoA (R01177, EC 2.3.1.9). Catalysed by acetyl-CoA C-acetyltransferase: DU500_01275, DU500_08005, DU500_09415, DU500_10415.
Butanoyl-CoA <=> Crotonoyl-CoA. Butanoyl-CoA + FAD <=> FADH2 + Crotonoyl-CoA (R01175, EC 1.3.8.7). Catalysed by acyl-CoA dehydrogenase: DU500_06980.
Crotonoyl-CoA <=> (S)-3-Hydroxybutanoyl-CoA. (S)-3-Hydroxybutanoyl-CoA <=> Crotonoyl-CoA + H2O (R03026, EC 4.2.1.150). Catalysed by short-chain-enoyl-CoA hydratase: DU500_01450, DU500_13840.
Acetyl-CoA <=> Malonyl-CoA. ATP + Acetyl-CoA + HCO3- <=> ADP + Orthophosphate + Malonyl-CoA (R00742, EC 6.4.1.2). Catalysed by acetyl-CoA/propionyl-CoA/long-chain acyl-CoA carboxylase, biotin carboxylase, biotin carboxyl carrier protein: DU500_11120; acetyl-CoA/propionyl-CoA carboxylase carboxyl transferase subunit: DU500_13465.
trans,trans-Farnesyl diphosphate <=> Presqualene diphosphate. 2 trans,trans-Farnesyl diphosphate <=> Diphosphate + Presqualene diphosphate (R00702, EC 2.5.1.21). Catalysed by farnesyl-diphosphate farnesyltransferase: DU500_07175.
Presqualene diphosphate <=> Squalene. Presqualene diphosphate + NADPH + H+ <=> Diphosphate + Squalene + NADP+ (R02872, EC 2.5.1.21). Catalysed by farnesyl-diphosphate farnesyltransferase: DU500_07175.
Catechol <=> 2-Hydroxymuconate semialdehyde. Catechol + Oxygen <=> 2-Hydroxymuconate semialdehyde (R00816, EC 1.13.11.2). Catalysed by catechol 2,3-dioxygenase: DU500_16200.
2-Hydroxy-2,4-pentadienoate <=> 4-Hydroxy-2-oxopentanoate. 2-Hydroxy-2,4-pentadienoate + H2O <=> 4-Hydroxy-2-oxopentanoate (R02601, EC 4.2.1.80). Catalysed by 2-keto-4-pentenoate hydratase: DU500_16265.
4-Methylcatechol <=> 2-Hydroxy-5-methyl-cis,cis-muconic semialdehyde. 4-Methylcatechol + Oxygen <=> 2-Hydroxy-5-methyl-cis,cis-muconic semialdehyde (R05295, EC 1.13.11.2). Catalysed by catechol 2,3-dioxygenase: DU500_16200.
(R)-3-Hydroxybutanoyl-CoA <=> Crotonoyl-CoA. (R)-3-Hydroxybutanoyl-CoA <=> Crotonoyl-CoA + H2O (R03027, EC 4.2.1.55). Catalysed by 3-hydroxybutyryl-CoA dehydratase: DU500_10425.
(2S)-Ethylmalonyl-CoA <=> (2R)-Ethylmalonyl-CoA (R09979, EC 5.1.99.1). Catalysed by methylmalonyl-CoA/ethylmalonyl-CoA epimerase: mce.
2-Oxoglutarate <=> L-Glutamate. L-Glutamate + NADP+ + H2O <=> 2-Oxoglutarate + Ammonia + NADPH + H+ (R00248, EC 1.4.1.3). Catalysed by glutamate dehydrogenase (NAD(P)+): DU500_12925.
D-Fructose 1,6-bisphosphate <=> D-Fructose 6-phosphate. D-Fructose 1,6-bisphosphate + H2O <=> D-Fructose 6-phosphate + Orthophosphate (R00762, EC 3.1.3.11). Catalysed by fructose-1,6-bisphosphatase I: DU500_12940.
D-Erythrose 4-phosphate + Glycerone phosphate <=> Sedoheptulose 1,7-bisphosphate. Sedoheptulose 1,7-bisphosphate <=> Glycerone phosphate + D-Erythrose 4-phosphate (R01829, EC 4.1.2.13). Catalysed by fructose-bisphosphate aldolase, class I: DU500_12945.
D-Ribose 5-phosphate <=> D-Ribulose 5-phosphate (R01056, EC 5.3.1.6). Catalysed by ribose 5-phosphate isomerase A: DU500_02760.
7,8-Dihydroneopterin <=> 6-(Hydroxymethyl)-7,8-dihydropterin. 7,8-Dihydroneopterin <=> Glycolaldehyde + 6-(Hydroxymethyl)-7,8-dihydropterin (R03504, EC 4.1.2.25). Catalysed by dihydroneopterin aldolase: DU500_01930.
6-(Hydroxymethyl)-7,8-dihydropterin <=> 6-Hydroxymethyl-7,8-dihydropterin diphosphate. ATP + 6-(Hydroxymethyl)-7,8-dihydropterin <=> AMP + 6-Hydroxymethyl-7,8-dihydropterin diphosphate (R03503, EC 2.7.6.3). Catalysed by 2-amino-4-hydroxy-6-hydroxymethyldihydropteridine diphosphokinase: DU500_10990.
6-(Hydroxymethyl)-7,8-dihydropterin <=> Dihydropteroate. 6-(Hydroxymethyl)-7,8-dihydropterin + 4-Aminobenzoate <=> Dihydropteroate + H2O (R03066, EC 2.5.1.15). Catalysed by dihydropteroate synthase: folP (DU500_10995); dihydrofolate synthase / dihydropteroate synthase: folP (DU500_12100).
6-Hydroxymethyl-7,8-dihydropterin diphosphate <=> Dihydropteroate. 6-Hydroxymethyl-7,8-dihydropterin diphosphate + 4-Aminobenzoate <=> Diphosphate + Dihydropteroate (R03067, EC 2.5.1.15). Catalysed by dihydropteroate synthase: folP; dihydrofolate synthase / dihydropteroate synthase: folP.
Dihydropteroate <=> Dihydrofolate. ATP + Dihydropteroate + L-Glutamate <=> ADP + Orthophosphate + Dihydrofolate (R02237, EC 6.3.2.12). Catalysed by dihydrofolate synthase / dihydropteroate synthase: folP.
Dihydrofolate <=> Tetrahydrofolate. Tetrahydrofolate + NAD+ <=> Dihydrofolate + NADH + H+ (R00936, EC 1.5.1.3). Catalysed by dihydrofolate reductase: DU500_03285.
Dihydrofolate <=> Tetrahydrofolate. Tetrahydrofolate + NADP+ <=> Dihydrofolate + NADPH + H+ (R00939, EC 1.5.1.3). Catalysed by dihydrofolate reductase: DU500_03285.
S-Methyl-5-thio-D-ribose 1-phosphate <=> S-Methyl-5-thio-D-ribulose 1-phosphate (R04420, EC 5.3.1.23). Catalysed by methylthioribose-1-phosphate isomerase: mtnA (DU500_08295).
Sirohydrochlorin <=> Cobalt-sirohydrochlorin. Sirohydrochlorin + Cobalt ion <=> Cobalt-sirohydrochlorin + 2 H+ (R05807, EC 4.99.1.3). Catalysed by sirohydrochlorin cobaltochelatase: DU500_03235.
Geranylgeranyl diphosphate <=> Prephytoene diphosphate. 2 Geranylgeranyl diphosphate <=> Diphosphate + Prephytoene diphosphate (R02065, EC 2.5.1.32). Catalysed by 15-cis-phytoene synthase: DU500_15115.
Prephytoene diphosphate <=> 15-cis-Phytoene. Prephytoene diphosphate <=> Diphosphate + 15-cis-Phytoene (R04218, EC 2.5.1.32). Catalysed by 15-cis-phytoene synthase: DU500_15115.
Glutaryl-CoA <=> Crotonoyl-CoA. Glutaryl-CoA + Electron-transferring flavoprotein <=> Crotonoyl-CoA + Reduced electron-transferring flavoprotein + CO2 (R02488, EC 1.3.8.6). Catalysed by glutaryl-CoA dehydrogenase: DU500_02120.
alpha-D-Glucose 6-phosphate <=> beta-D-Glucose 6-phosphate (R02739, EC 5.3.1.9). Catalysed by glucose-6-phosphate isomerase: DU500_05680.
2-Phosphoglycolate <=> Glycolate. 2-Phosphoglycolate + H2O <=> Glycolate + Orthophosphate (R01334, EC 3.1.3.18). Catalysed by phosphoglycolate phosphatase: DU500_00170, DU500_09965; phosphoglycolate phosphatase: DU500_15360.
Glyoxylate + L-Glutamate <=> 2-Oxoglutarate + Glycine. Glycine + 2-Oxoglutarate <=> Glyoxylate + L-Glutamate (R00372, EC 2.6.1.44). Catalysed by alanine-glyoxylate transaminase / serine-glyoxylate transaminase / serine-pyruvate transaminase: DU500_09210.
Glyoxylate <=> Glycine. L-Alanine + Glyoxylate <=> Pyruvate + Glycine (R00369, EC 2.6.1.44). Catalysed by alanine-glyoxylate transaminase / serine-glyoxylate transaminase / serine-pyruvate transaminase: DU500_09210.
